# Base excision repair - Acinetobacter baumannii AB030
KEGG pathway abau03410
Organism: Acinetobacter baumannii AB030 (Prokaryotes > Bacteria > other Gammaproteobacteria > Acinetobacter)
The steps and any description are KEGG's general ones. This genome's genes are matched to them by orthology.
Class: Genetic Information Processing > Replication and repair

Base excision repair (BER) is the predominant DNA damage repair pathway for the processing of small base lesions, derived from oxidation and alkylation damages. BER is normally defined as DNA repair initiated by lesion-specific DNA glycosylases and completed by either of the two sub-pathways: short-patch BER where only one nucleotide is replaced and long-patch BER where 2-13 nucleotides are replaced. Each sub-pathway of BER relies on the formation of protein complexes that assemble at the site of the DNA lesion and facilitate repair in a coordinated fashion. This process of complex formation appears to provide an increase in specificity and efficiency to the BER pathway, thereby facilitating the maintenance of genome integrity by preventing the accumulation of highly toxic repair intermediates.

## Genes
- IX87_13760: DNA-(apurinic or apyrimidinic site) lyase [K01142; EC 3.1.11.2]
- IX87_14215: DNA-3-methyladenine glycosidase [K01246; EC 3.2.2.20]
- ligA (IX87_18330): NAD-dependent DNA ligase LigA [K01972; EC 6.5.1.2]
- IX87_17560: DNA polymerase I [K02335; EC 2.7.7.7]
- IX87_14200: adenine glycosylase [K03575; EC 3.2.2.31]
- IX87_02285: uracil-DNA glycosylase [K03648; EC 3.2.2.27]
- IX87_11030: DNA-3-methyladenine glycosylase [K03652; EC 3.2.2.21]
- IX87_13605: recombinase RecJ [K07462; EC 3.1.-.-]
- IX87_11035: 5-hydroxymethyluracil DNA glycosylase [K10563; EC 3.2.2.23, 4.2.99.18]
- IX87_00375: endonuclease III [K10773; EC 3.2.2.-, 4.2.99.18]
